Cardiolipin Biosynthesis CL(18:4(6Z,9Z,12Z,15Z)/16:1(9Z)/20:2(11Z,14Z)/22:6(4Z,7Z,10Z,13Z,16Z,19Z)) (SMP0297443)

Organism: Mus musculus
Category: Metabolite Pathway / Metabolic

Description:
Cardiolipin (CL) is an important component of the inner mitochondrial membrane where it constitutes about 20% of the total lipid composition. It is essential for the optimal function of numerous enzymes that are involved in mitochondrial energy metabolism (Wikipedia). Cardiolipin biosynthesis occurs mainly in the mitochondria, but there also exists an alternative synthesis route for CDP-diacylglycerol that takes place in the endoplasmic reticulum. This second route may supplement this pathway. All membrane-localized enzymes are coloured dark green in the image. First, dihydroxyacetone phosphate (or glycerone phosphate) from glycolysis is used by the cytosolic enzyme glycerol-3-phosphate dehydrogenase [NAD(+)] to synthesize sn-glycerol 3-phosphate. Second, the mitochondrial outer membrane enzyme glycerol-3-phosphate acyltransferase esterifies an acyl-group to the sn-1 position of sn-glycerol 3-phosphate to form 1-acyl-sn-glycerol 3-phosphate (lysophosphatidic acid or LPA). Third, the enzyme 1-acyl-sn-glycerol-3-phosphate acyltransferase converts LPA into phosphatidic acid (PA or 1,2-diacyl-sn-glycerol 3-phosphate) by esterifying an acyl-group to the sn-2 position of the glycerol backbone. PA is then transferred to the inner mitochondrial membrane to continue cardiolipin synthesis. Fourth, magnesium-dependent phosphatidate cytidylyltransferase catalyzes the conversion of PA into CDP-diacylglycerol. Fifth, CDP-diacylglycerol--glycerol-3-phosphate 3-phosphatidyltransferase synthesizes phosphatidylglycerophosphate (PGP). Sixth, phosphatidylglycerophosphatase and protein-tyrosine phosphatase dephosphorylates PGP to form phosphatidylglycerol (PG). Last, cardiolipin synthase catalyzes the synthesis of cardiolipin by transferring a phosphatidyl group from a second CDP-diacylglycerol to PG. It requires a divalent metal cation cofactor.

Proteins:
Glycerol-3-phosphate dehydrogenase [NAD(+)], cytoplasmic (Gpd1, P13707); Glycerol-3-phosphate dehydrogenase [NAD(+)], cytoplasmic (Gpd1, Q5DTS5); 1-Acyl-sn-glycerol-3-phosphate acyltransferase epsilon (Agpat5, Q9D1E8); 1-acyl-sn-glycerol-3-phosphate acyltransferase epsilon (Agpat5, Q8CGN6); Phosphatidate cytidylyltransferase 2 (Cds2, Q99L43); Phosphatidate cytidylyltransferase 2 (Cds2, Q6NSU1); CDP-diacylglycerol--glycerol-3-phosphate 3-phosphatidyltransferase, mitochondrial (Pgs1, Q8BHF7); CDP-diacylglycerol--glycerol-3-phosphate 3-phosphatidyltransferase, mitochondrial (Pgs1, Q8R4R7); Phosphatidylglycerophosphatase and protein-tyrosine phosphatase 1 (Ptpmt1, Q66GT5); Phosphatidylglycerophosphatase and protein-tyrosine phosphatase 1 (Ptpmt1, Q9D622); Glycerol-3-phosphate acyltransferase; Cardiolipin synthase

Genes in the diagram:
Gpam, Crls1

Metabolites:
Coenzyme A; Cytidine monophosphate; Cytidine triphosphate; Dihydroxyacetone phosphate; Glycerol 3-phosphate; Hydrogen Ion; LysoPA(18:4(6Z,9Z,12Z,15Z)/0:0); NAD; NADH; PA(18:4(6Z,9Z,12Z,15Z)/16:1(9Z)); Palmitoleyl-CoA; PG(16:0/16:0); Phosphate; Pyrophosphate; Stearidonoyl-CoA; Water

Reactions among these elements:
1. Dihydroxyacetone phosphate + NADH => Glycerol 3-phosphate + NAD; catalyst: Glycerol-3-phosphate dehydrogenase [NAD(+)], cytoplasmic (Gpd1)
2. Stearidonoyl-CoA + Glycerol 3-phosphate => Coenzyme A + LysoPA(18:4(6Z,9Z,12Z,15Z)/0:0); catalyst: Glycerol-3-phosphate acyltransferase (Gpam)

References:
PMID 3027100, PMID 3755721, PMID 3015943, PMID 1721057, PMID 16682971, PMID 16141072